Pathway: Pyrimidine metabolism - Serratia sp. UGAL515B_01
KEGG pathway seru00240
Organism: Serratia sp. UGAL515B_01 (Prokaryotes > Bacteria > Enterobacteria > Serratia)
The steps and any description are KEGG's general ones. This genome's genes are matched to them by orthology.
Only part of this genome's gene assignments is listed here.
Class: Metabolism > Nucleotide metabolism

Pyrimidine ribonucleotide biosynthesis, UMP => UDP/UTP,CDP/CTP (module M00052, complete in this genome):
(1) UMP <=> UDP. ATP + UMP <=> ADP + UDP (R00158, EC 2.7.4.22). Catalysed by uridylate kinase: pyrH (OK023_12030).
(2) UDP <=> UTP. ATP + UDP <=> ADP + UTP (R00156, EC 2.7.4.6). Catalysed by nucleoside-diphosphate kinase: ndk (OK023_11400).
(3) UTP => CTP. ATP + UTP + Ammonia <=> ADP + Orthophosphate + CTP (R00571, EC 6.3.4.2). Catalysed by CTP synthase: pyrG (OK023_13960). Alternatively: ATP + UTP + L-Glutamine + H2O <=> ADP + Orthophosphate + CTP + L-Glutamate (R00573, EC 6.3.4.2). Catalysed by CTP synthase: pyrG.
(4) CTP <=> CDP. ATP + CDP <=> ADP + CTP (R00570, EC 2.7.4.6). Catalysed by nucleoside-diphosphate kinase: ndk.

Pyrimidine deoxyribonucleotide biosynthesis, UDP => dTTP (module M00938, complete in this genome):
(1) UDP => dUDP. dUDP + Thioredoxin disulfide + H2O <=> Thioredoxin + UDP (R02018, EC 1.17.4.1). Catalysed by ribonucleoside-diphosphate reductase alpha chain: nrdA (OK023_10010).
(2) dUDP <=> dUTP. ATP + dUDP <=> ADP + dUTP (R02331, EC 2.7.4.6). Catalysed by nucleoside-diphosphate kinase: ndk.
(3) dUTP => dUMP. dUTP + H2O <=> dUMP + Diphosphate (R02100, EC 3.6.1.23). Catalysed by dUTP diphosphatase: dut (OK023_18115).
(4) dUMP => dTMP. Reaction R02101 or R06613.
(5) dTMP => dTDP. ATP + dTMP <=> ADP + dTDP (R02094, EC 2.7.4.9). Catalysed by dTMP kinase: tmk (OK023_06820).
(6) dTDP <=> dTTP. ATP + dTDP <=> ADP + dTTP (R02093, EC 2.7.4.6). Catalysed by nucleoside-diphosphate kinase: ndk.

De novo pyrimidine biosynthesis, glutamine (+ PRPP) => UMP (module M00051, partly present):
(1) L-Glutamine => Carbamoyl phosphate. 2 ATP + L-Glutamine + HCO3- + H2O <=> 2 ADP + Orthophosphate + L-Glutamate + Carbamoyl phosphate (R00575, EC 6.3.5.5). Catalysed by carbamoyl-phosphate synthase large subunit: carB (OK023_02720); carbamoyl-phosphate synthase small subunit: carA (OK023_02715).
(2) Carbamoyl phosphate => N-Carbamoyl-L-aspartate. Carbamoyl phosphate + L-Aspartate <=> Orthophosphate + N-Carbamoyl-L-aspartate (R01397, EC 2.1.3.2). Catalysed by aspartate carbamoyltransferase catalytic subunit: pyrB (OK023_01150); aspartate carbamoyltransferase regulatory subunit: pyrI (OK023_01145).
(3) N-Carbamoyl-L-aspartate <=> (S)-Dihydroorotate. (S)-Dihydroorotate + H2O <=> N-Carbamoyl-L-aspartate (R01993, EC 3.5.2.3). Catalysed by dihydroorotase: pyrC (OK023_06750).
(4) (S)-Dihydroorotate <=> Orotate. Reaction R01867 or R01868 or R01869.
(5) Orotate + 5-Phospho-alpha-D-ribose 1-diphosphate <=> Orotidine 5'-phosphate. Orotidine 5'-phosphate + Diphosphate <=> Orotate + 5-Phospho-alpha-D-ribose 1-diphosphate (R01870, EC 2.4.2.10). Catalysed by orotate phosphoribosyltransferase: pyrE (OK023_18125).
(6) Orotidine 5'-phosphate => UMP. Orotidine 5'-phosphate <=> UMP + CO2 (R00965, EC 4.1.1.23). Catalysed by orotidine-5'-phosphate decarboxylase: pyrF (OK023_08760).

Deoxyribonucleotide biosynthesis, ADP/GDP/CDP/UDP => dATP/dGTP/dCTP/dUTP (module M00053, partly present):
(1) ADP => dADP. dADP + Thioredoxin disulfide + H2O <=> Thioredoxin + ADP (R02017, EC 1.17.4.1). Catalysed by ribonucleoside-diphosphate reductase alpha chain: nrdA.
(2) dADP => dATP. ATP + dADP <=> ADP + dATP (R01137, EC 2.7.4.6). Catalysed by nucleoside-diphosphate kinase: ndk.
(3) New starting compound: GDP => dGDP. dGDP + Thioredoxin disulfide + H2O <=> GDP + Thioredoxin (R02019, EC 1.17.4.1). Catalysed by ribonucleoside-diphosphate reductase alpha chain: nrdA.
(4) dGDP => dGTP. ATP + dGDP <=> ADP + dGTP (R01857, EC 2.7.4.6). Catalysed by nucleoside-diphosphate kinase: ndk.
(5) New starting compound: CDP => dCDP. dCDP + Thioredoxin disulfide + H2O <=> Thioredoxin + CDP (R02024, EC 1.17.4.1). Catalysed by ribonucleoside-diphosphate reductase alpha chain: nrdA.
(6) dCDP <=> dCTP. ATP + dCDP <=> ADP + dCTP (R02326, EC 2.7.4.6). Catalysed by nucleoside-diphosphate kinase: ndk.
(7) New starting compound: UDP => dUDP. Reaction R02018 (nrdA), as in step 1 of module M00938.
(8) dUDP <=> dUTP. Reaction R02331 (ndk), as in step 2 of module M00938.

Further reactions:
3-Oxopropanoate => 3-Hydroxypropanoate. 3-Hydroxypropanoate + NADP+ <=> 3-Oxopropanoate + NADPH + H+ (R09289, EC 1.1.1.-). Catalysed by 3-hydroxy acid dehydrogenase / malonic semialdehyde reductase: ydfG (OK023_08285).
Uracil => UMP. UMP + Diphosphate <=> Uracil + 5-Phospho-alpha-D-ribose 1-diphosphate (R00966, EC 2.4.2.9). Catalysed by uracil phosphoribosyltransferase: upp (OK023_11020).
UMP => Uridine. UMP + H2O <=> Uridine + Orthophosphate (R00963, EC 3.1.3.5). Catalysed by 5'/3'-nucleotidase: surE (OK023_13595).
Uridine => UMP. ATP + Uridine <=> ADP + UMP (R00964, EC 2.7.1.48). Catalysed by uridine kinase: udk (OK023_05500).
UMP => Uracil. UMP + H2O <=> Uracil + D-Ribose 5-phosphate (R12955, EC 3.2.2.10). Catalysed by pyrimidine/purine-5'-nucleotide nucleosidase: ppnN (OK023_12105).
Uridine => UMP. UTP + Uridine <=> UDP + UMP (R00967). Catalysed by uridine kinase: udk.
Uridine => UMP. GTP + Uridine <=> GDP + UMP (R00968, EC 2.7.1.48). Catalysed by uridine kinase: udk.
Uridine => UMP. ITP + Uridine <=> IDP + UMP (R00970). Catalysed by uridine kinase: udk.
Uridine <=> Uracil. Uridine + Orthophosphate <=> Uracil + alpha-D-Ribose 1-phosphate (R01876, EC 2.4.2.2, 2.4.2.3). Catalysed by uridine phosphorylase: udp (OK023_18945); purine/pyrimidine-nucleoside phosphorylase: ppnP (OK023_13445).
Uridine => UMP. dGTP + Uridine <=> dGDP + UMP (R01880). Catalysed by uridine kinase: udk.
Uridine => UMP. dTTP + Uridine <=> dTDP + UMP (R02097). Catalysed by uridine kinase: udk.
Uridine => UMP. dCTP + Uridine <=> dCDP + UMP (R02327). Catalysed by uridine kinase: udk.
Uridine => UMP. dUTP + Uridine <=> dUDP + UMP (R02332). Catalysed by uridine kinase: udk.
dUMP => dUDP. ATP + dUMP <=> ADP + dUDP (R02098, EC 2.7.4.9). Catalysed by dTMP kinase: tmk.
dUMP => Deoxyuridine. dUMP + H2O <=> Deoxyuridine + Orthophosphate (R02102, EC 3.1.3.5, 3.1.3.89). Catalysed by 5'/3'-nucleotidase: surE; 5'-deoxynucleotidase: yfbR (OK023_10160).
Deoxyuridine <=> Uracil. Deoxyuridine + Orthophosphate <=> Uracil + 2-Deoxy-D-ribose 1-phosphate (R02484, EC 2.4.2.3, 2.4.2.4). Catalysed by uridine phosphorylase: udp; thymidine phosphorylase: deoA (OK023_02505).
dTMP => Thymidine. dTMP + H2O <=> Thymidine + Orthophosphate (R01569, EC 3.1.3.5, 3.1.3.89). Catalysed by 5'/3'-nucleotidase: surE; 5'-deoxynucleotidase: yfbR.
dTMP => Thymine. dTMP + H2O <=> Thymine + 2-Deoxy-D-ribose 1-phosphate (R12956, EC 3.2.2.10). Catalysed by pyrimidine/purine-5'-nucleotide nucleosidase: ppnN.
Thymidine <=> Thymine + 2-Deoxy-D-ribose 1-phosphate. Thymidine + Orthophosphate <=> Thymine + 2-Deoxy-D-ribose 1-phosphate (R01570, EC 2.4.2.2, 2.4.2.4). Catalysed by thymidine phosphorylase: deoA; purine/pyrimidine-nucleoside phosphorylase: ppnP.
dTTP => dTMP. dTTP + H2O <=> dTMP + Diphosphate (R11323, EC 3.6.1.9). Catalysed by nucleoside triphosphate diphosphatase: mazG (OK023_13965).
UTP => UMP. UTP + H2O <=> UMP + Diphosphate (R00662, EC 3.6.1.9). Catalysed by nucleoside triphosphate diphosphatase: mazG.
UTP => dUTP. UTP + Formate <=> dUTP + CO2 + H2O (R11635, EC 1.1.98.6). Catalysed by ribonucleoside-triphosphate reductase (formate): nrdD (OK023_01110).
CTP => CMP. CTP + H2O <=> CMP + Diphosphate (R00515, EC 3.6.1.9). Catalysed by nucleoside triphosphate diphosphatase: mazG.
CMP => Cytosine. CMP + H2O <=> Cytosine + D-Ribose 5-phosphate (R00510, EC 3.2.2.10). Catalysed by pyrimidine/purine-5'-nucleotide nucleosidase: ppnN.
Cytosine <=> Cytidine. Cytidine + Orthophosphate <=> Cytosine + alpha-D-Ribose 1-phosphate (R02296, EC 2.4.2.2). Catalysed by purine/pyrimidine-nucleoside phosphorylase: ppnP.
Cytidine => CMP. ATP + Cytidine <=> ADP + CMP (R00513, EC 2.7.1.48). Catalysed by uridine kinase: udk.
CMP => Cytidine. CMP + H2O <=> Cytidine + Orthophosphate (R00511, EC 3.1.3.5). Catalysed by 5'/3'-nucleotidase: surE.
Cytidine => CMP. UTP + Cytidine <=> UDP + CMP (R00516). Catalysed by uridine kinase: udk.
CMP <=> CDP. ATP + CMP <=> ADP + CDP (R00512, EC 2.7.4.25). Catalysed by CMP/dCMP kinase: cmk (OK023_05905).
dCMP => Deoxycytidine. dCMP + H2O <=> Deoxycytidine + Orthophosphate (R01664, EC 3.1.3.5, 3.1.3.89). Catalysed by 5'/3'-nucleotidase: surE; 5'-deoxynucleotidase: yfbR.
dCMP <=> dCDP. ATP + dCMP <=> ADP + dCDP (R01665, EC 2.7.4.25). Catalysed by CMP/dCMP kinase: cmk.
2'-Deoxy-5-hydroxymethylcytidine-5'-diphosphate => 2'-Deoxy-5-hydroxymethylcytidine-5'-triphosphate. 2'-Deoxy-5-hydroxymethylcytidine-5'-diphosphate + ATP <=> 2'-Deoxy-5-hydroxymethylcytidine-5'-triphosphate + ADP (R00139, EC 2.7.4.6). Catalysed by nucleoside-diphosphate kinase: ndk.
dCTP => dUTP. dCTP + H2O <=> dUTP + Ammonia (R02325, EC 3.5.4.13). Catalysed by dCTP deaminase: dcd (OK023_05505).
Cytidine => CMP. GTP + Cytidine <=> GDP + CMP (R00517, EC 2.7.1.48). Catalysed by uridine kinase: udk.
Cytidine => CMP. dATP + Cytidine <=> dADP + CMP (R01548). Catalysed by uridine kinase: udk.
Cytidine => CMP. dGTP + Cytidine <=> dGDP + CMP (R02091). Catalysed by uridine kinase: udk.
Cytidine => CMP. dCTP + Cytidine <=> dCDP + CMP (R02371). Catalysed by uridine kinase: udk.
Cytidine => CMP. dUTP + Cytidine <=> dUDP + CMP (R02372). Catalysed by uridine kinase: udk.
CTP => dCTP. CTP + Formate <=> dCTP + CO2 + H2O (R11636, EC 1.1.98.6). Catalysed by ribonucleoside-triphosphate reductase (formate): nrdD.
2',3'-Cyclic UMP => 3'-UMP. 2',3'-Cyclic UMP + H2O <=> 3'-UMP (R03538, EC 3.1.4.16). Catalysed by 2',3'-cyclic-nucleotide 2'-phosphodiesterase / 3'-nucleotidase: OK023_00825.
3'-UMP => Uridine. 3'-UMP + H2O <=> Uridine + Orthophosphate (R01877, EC 3.1.3.6). Catalysed by 2',3'-cyclic-nucleotide 2'-phosphodiesterase / 3'-nucleotidase: OK023_00825; 5'/3'-nucleotidase: surE.
2',3'-Cyclic CMP => 3'-CMP. 2',3'-Cyclic CMP + H2O <=> 3'-CMP (R03929, EC 3.1.4.16). Catalysed by 2',3'-cyclic-nucleotide 2'-phosphodiesterase / 3'-nucleotidase: OK023_00825.
3'-CMP => Cytidine. 3'-CMP + H2O <=> Cytidine + Orthophosphate (R02370, EC 3.1.3.6). Catalysed by 2',3'-cyclic-nucleotide 2'-phosphodiesterase / 3'-nucleotidase: OK023_00825; 5'/3'-nucleotidase: surE.

Modules complete in this genome:
Pyrimidine ribonucleotide biosynthesis, UMP => UDP/UTP,CDP/CTP (M00052)
Pyrimidine deoxyribonucleotide biosynthesis, UDP => dTTP (M00938)
